One subsystem of AGORA2 Enterococcus faecalis Com1, a genome-scale metabolic model of Enterococcus faecalis Com1, version 2.01: 10 reactions and 10 genes.

1. 1,4-beta-D-Glucan glucohydrolase, EC 3.2.1.21
   cellobiose + Water -> 2 D-glucose  (cytosol)
   Genes: UO1_RS08660 or UO1_RS11355 or UO1_RS09955 or UO1_RS09930

2. beta-glucosidase (methyl-alpha-D-glucoside), EC 3.2.1.21
   Water + alpha-Methyl-D-glucoside <-> D-glucose + methanol  (cytosol)
   Genes: UO1_RS11355 or UO1_RS08660 or UO1_RS09930 or UO1_RS09955

3. beta-glucosidase, EC 3.2.1.21
   Water + beta-Methylglucoside <-> D-glucose + methanol  (cytosol)
   Genes: UO1_RS08660 or UO1_RS11355 or UO1_RS09930 or UO1_RS09955

4. Maltose phosphorylase, EC 2.4.1.8
   Maltose + hydrogenphosphate <-> beta D-Glucose 1-phosphate + D-glucose  (cytosol)
   Genes: unknown gene and UO1_RS08340

5. alpha,alpha-Trehalose:orthophosphate beta-D-glucosyltransferase, EC 2.4.1.64
   hydrogenphosphate + Trehalose <-> beta D-Glucose 1-phosphate + D-glucose  (cytosol)
   Genes: UO1_RS08340 and unknown gene

6. beta-fructofuranosidase, EC 3.2.1.26
   Water + Sucrose 6-phosphate -> D-Fructose + D-Glucose 6-phosphate  (cytosol)

7. trehalose 6-phosphate:phosphate b-D-glucosyltransferase, EC 2.4.1.216
   hydrogenphosphate + alpha,alpha-Trehalose 6-phosphate <-> D-Glucose 1-phosphate + D-Glucose 6-phosphate  (cytosol)
   Genes: UO1_RS17510

8. Alpha-Glucosidase, EC 3.2.1.20
   Water + Maltose -> 2 D-glucose  (cytosol)
   Genes: UO1_RS10490

9. maltose-6-phosphate hydrolase, EC 3.2.1.122
   Water + Maltose 6-phosphate -> D-Glucose 6-phosphate + D-glucose  (cytosol)

10. maltose O-acetyltransferase, EC 2.3.1.79
   Acetyl-CoA + Maltose <-> Acetyl-maltose + Coenzyme A  (cytosol)
   Genes: UO1_RS09155 or UO1_RS16560 or UO1_RS04970

Subsystem: Starch and sucrose metabolism